Fatty acid elongation in Enterococcus mundtii
Subsystem of 53346.53 (emmamglass/PATHGENN), a genome-scale metabolic model of Enterococcus mundtii. It holds 14 reactions and 3 genes.
The model file names no subsystems; reactions are grouped by the subsystem or pathway that their identifiers have in BiGG, VMH, KEGG or MetaCyc, so a group may be only a fragment of its pathway.
Identifiers like mii:BTJ40_13635 are KEGG genes, often of other species, which seem to stand in for this genome's matching genes.

reaction | equation | compartment | EC | gene rule | PMID
rxn38811_c: NADPH-dependent trans-2-enoyl-CoA reductase | Lauroyl-CoA + NADP <=> (2E)-Dodecenoyl-CoA + NADPH + H+ | cytosol | 1.3.1.38, 1.3.1.8 | mii:BTJ40_13635 | -
rxn34731_c: Enoyl-Coa Hydratase (C12:0) | (S)-3-Hydroxydodecanoyl-CoA <=> H2O + (2E)-Dodecenoyl-CoA | cytosol | 4.2.1.17, 4.2.1.74 | dex:HWD60_13890 | -
rxn34729_c: Enoyl-Coa Hydratase (C8:0) | (S)-Hydroxyoctanoyl-CoA <=> H2O + (2E)-Octenoyl-CoA | cytosol | 4.2.1.17, 4.2.1.74 | dex:HWD60_13890 | -
rxn33327_c: Trans-Oct-2-Enoyl-Coa Reductase | (2E)-Octenoyl-CoA + NADPH + H+ <=> Octanoyl-CoA + NADP | cytosol | 1.3.1.38, 1.3.1.8 | mii:BTJ40_13635 | -
rxn34728_c: Enoyl-Coa Hydratase (C6:0) | (S)-Hydroxyhexanoyl-CoA <=> H2O + (2E)-Hexenoyl-CoA | cytosol | 4.2.1.-, 4.2.1.17, 4.2.1.74 | dex:HWD60_13890 | -
rxn32210_c: Trans-Hex-2-Enoyl-Coa Reductase | (2E)-Hexenoyl-CoA + NADPH + H+ <=> Hexanoyl-CoA + NADP | cytosol | 1.3.1.38, 1.3.1.8 | mii:BTJ40_13635 | -
rxn34732_c: Enoyl-Coa Hydratase (C14:0) | (S)-3-Hydroxytetradecanoyl-CoA <=> H2O + (2E)-Tetradecenoyl-CoA | cytosol | 4.2.1.17, 4.2.1.74 | dex:HWD60_13890 | -
rxn32850_c: Trans-Tetradec-2-Enoyl-Coa Reductase | (2E)-Tetradecenoyl-CoA + NADPH + H+ <=> Myristoyl-CoA + NADP | cytosol | 1.3.1.38, 1.3.1.8 | mii:BTJ40_13635 | -
rxn34730_c: Enoyl-Coa Hydratase (C10:0) | (S)-Hydroxydecanoyl-CoA <=> H2O + (2E)-Decenoyl-CoA | cytosol | 4.2.1.17, 4.2.1.74 | dex:HWD60_13890 | -
rxn32093_c: Trans-Dec-2-Enoyl-Coa Reductase | (2E)-Decenoyl-CoA + NADPH + H+ <=> Decanoyl-CoA + NADP | cytosol | 1.3.1.38, 1.3.1.8 | mii:BTJ40_13635 | -
rxn06216_c: (3S)-3-Hydroxyacyl-CoA hydro-lyase | (S)-3-Hydroxyacyl-CoA <=> trans-2-Enoyl-CoA + H2O | cytosol | 4.2.1.-, 4.2.1.134, 4.2.1.17 | dex:HWD60_13890 | -
rxn34733_c: Enoyl-Coa Hydratase (C16:0) | (S)-3-Hydroxyhexadecanoyl-CoA <=> H2O + (2E)-Hexadecenoyl-CoA | cytosol | 4.2.1.17, 4.2.1.74 | dex:HWD60_13890 | -
rxn33082_c: Hexadecanoyl-Coa:Nadp+ Trans-2-Oxidoreductase; | (2E)-Hexadecenoyl-CoA + NADPH + H+ <=> NADP + Palmitoyl-CoA | cytosol | 1.3.1.38, 1.3.1.8 | mii:BTJ40_13635 | -
rxn20503_c: Palmitoyl-Coa Deacylase | Palmitoyl-CoA + H2O => Palmitate + CoA + H+ | cytosol | 3.1.2.2, 3.1.2.22 | arp:NIES39_D05890 | -